One subsystem of iCN718 strain model 1401639.4, a genome-scale metabolic model of Acinetobacter baumannii strain 1401639.4: 14 reactions and 27 genes.

1. Branched-chain-amino-acid transaminase
   (S)-3-Methyl-2-oxopentanoate + L-Glutamate <=> 2-Oxoglutarate + L-Isoleucine  (cytosol)
   Genes: ABAYE0577

2. ACCDH
   Butanoyl-CoA + FAD <=> 3-Methylbut-2-enoyl-CoA + FADH2  (cytosol)
   Genes: (ABAYE0476 or ABAYE2013) or ABAYE2288

3. HVE
   3-Hydroxyisovaleryl-CoA <=> 3-Methylbut-2-enoyl-CoA + H2O  (cytosol)

4. MCTC_1
   3-Methylbut-2-enoyl-CoA + ATP C10H12N5O13P3 + Bicarbonate => 3-Methylglutaconyl-CoA + ADP C10H12N5O10P2 + Phosphate  (cytosol)
   Genes: ABAYE3079

5. HACDH
   H+ + (S)-Methylmalonate semialdehyde + NADH <=> S-3-hydroxyisobutyrate + NAD+  (cytosol)
   Genes: ABAYE1411 or ABAYE2460 or ABAYE3470

6. HIBUTD
   S-3-hydroxyisobutyrate + NAD+ => H+ + Malonate semialdehyde + NADH  (cytosol)
   Genes: ABAYE3767

7. MADH
   (S)-Methylmalonate semialdehyde + NAD+ => CO2 + Methylmalonate + NADH  (cytosol)
   Genes: ABAYE1028 or ABAYE1460 or ABAYE2333 or ABAYE2837

8. R02661
   FAD + Isobutyryl-CoA <=> 2-Methylprop-2-enoyl-CoA + FADH2  (cytosol)
   Genes: ABAYE0476 or ABAYE2013

9. 3-hydroxyacyl-CoA dehydratase (3-hydroxyisobutyryl-CoA) (mitochondria), EC 4.2.1.17
   2-Methylprop-2-enoyl-CoA + H2O => (S)-3-Hydroxyisobutyryl-CoA  (cytosol)
   Genes: ABAYE0482 or ABAYE0915 or ABAYE2065 or ABAYE2290 or ABAYE2304 or ABAYE2311 or ABAYE2369 or ABAYE2370 or ABAYE2852 or ABAYE3186 or ABAYE3763 or ABAYE3764

10. 2-oxoisovalerate dehydrogenase (acylating; 3-methyl-2-oxopentanoate), EC 1.3.99.3
   2-Methylbutanoyl-CoA + FAD <=> Trans-2-Methylbut-2-enoyl-CoA + FADH2  (cytosol)
   Genes: ABAYE0476 or ABAYE2013

11. 2 Methylprop 2 enoyl CoA  2 Methylbut 2 enoyl CoA, EC 4.2.1.17
   Trans-2-Methylbut-2-enoyl-CoA + H2O => (S)-3-Hydroxy-2-methylbutyryl-CoA  (cytosol)
   Genes: ABAYE0482 or ABAYE0915 or ABAYE2065 or ABAYE2290 or ABAYE2304 or ABAYE2311 or ABAYE2369 or ABAYE2370 or ABAYE2852 or ABAYE3186 or ABAYE3763 or ABAYE3764

12. 3 hydroxyacyl CoA dehydrogenase  2 Methylacetoacetyl CoA, EC 1.1.1.178, 1.1.1.35
   (S)-3-Hydroxy-2-methylbutyryl-CoA + NAD+ <=> 2-Methyl-3-acetoacetyl-CoA + H+ + NADH  (cytosol)
   Genes: ABAYE1411 or ABAYE2460 or ABAYE3470

13. 2-Methylacetyl-CoA thiolase, EC 2.3.1.16, 2.3.1.9
   2-Methyl-3-acetoacetyl-CoA + CoA => Acetyl-CoA + Propanoyl-CoA  (cytosol)
   Genes: ABAYE3471

14. OOAP
   L-Alanine + (S)-Methylmalonate semialdehyde <=> L-3-Aminoisobutanoate + Pyruvate  (cytosol)
   Genes: ABAYE1295

Subsystem: Valine, leucine and isoleucine degradation